One subsystem of Cola (uditakankananonononono/mega27-02-virtual-cell), a genome-scale metabolic model of an organism or community that the file does not name: 212 reactions and 72 genes (part 1 of 2).
The model file names no subsystems; reactions are grouped by the subsystem or pathway that their identifiers have in BiGG, VMH, KEGG or MetaCyc, so a group may be only a fragment of its pathway.

- 1,2-Diacyl-sn-glycerol (ditetradecanoyl, n-C14:0) [periplasm] → 1,2-Diacyl-sn-glycerol (ditetradecanoyl, n-C14:0) [cytosol]. 1,2 diacylglycerol transport via flipping (periplasm to cytoplasm, n-C14:0), no gene assigned.
- 1,2-Diacyl-sn-glycerol (dihexadecanoyl, n-C16:0) [periplasm] → 1,2-Diacyl-sn-glycerol (dihexadecanoyl, n-C16:0) [cytosol]. 1,2 diacylglycerol transport via flipping (periplasm to cytoplasm, n-C16:0), no gene assigned.
- 1,2-Diacyl-sn-glycerol (dioctadecanoyl, n-C18:0) [periplasm] → 1,2-Diacyl-sn-glycerol (dioctadecanoyl, n-C18:0) [cytosol]. 1,2 diacylglycerol transport via flipping (periplasm to cytoplasm, n-C18:0), no gene assigned.
- 1,2-Diacyl-sn-glycerol (dioctadec-11-enoyl, n-C18:1) [periplasm] → 1,2-Diacyl-sn-glycerol (dioctadec-11-enoyl, n-C18:1) [cytosol]. 1,2 diacylglycerol transport via flipping (periplasm to cytoplasm, n-C18:1), no gene assigned.
- 1,3-Propanediol [periplasm] ⇌ 1,3-Propanediol [cytosol]. 1,3-propanediol transporter (facilitated diffusion, periplasm), no gene assigned.
- 2-tetradec-7-enoyl-sn-glycerol 3-phosphate [periplasm] → 2-tetradec-7-enoyl-sn-glycerol 3-phosphate [cytosol]. 2-Acyl-sn-glycero-3-phosphatidate (n-C14:1) transporter via facilitated diffusion (periplasm), no gene assigned.
- 2-hexadec-9-enoyl-sn-glycerol 3-phosphate [periplasm] → 2-hexadec-9-enoyl-sn-glycerol 3-phosphate [cytosol]. 2-Acyl-sn-glycero-3-phosphatidate (n-C16:1) transporter via facilitated diffusion (periplasm), no gene assigned.
- 2-Acyl-sn-glycero-3-phosphoethanolamine (n-C14:1) [periplasm] → 2-Acyl-sn-glycero-3-phosphoethanolamine (n-C14:1) [cytosol]. 2-Acyl-sn-glycero-3-phosphoethanolamine (n-C14:1) transporter via facilitated diffusion (periplasm), no gene assigned.
- 2-Acyl-sn-glycero-3-phosphoethanolamine (n-C16:1) [periplasm] → 2-Acyl-sn-glycero-3-phosphoethanolamine (n-C16:1) [cytosol]. 2-Acyl-sn-glycero-3-phosphoethanolamine (n-C16:1) transporter via facilitated diffusion (periplasm), no gene assigned.
- 2-Acyl-sn-glycero-3-phosphoglycerol (n-C12:0) [periplasm] → 2-Acyl-sn-glycero-3-phosphoglycerol (n-C12:0) [cytosol]. 2-Acyl-sn-glycero-3-phosphoglycerol (n-C12:0) transporter via facilitated diffusion (periplasm), no gene assigned.
- 2-Acyl-sn-glycero-3-phosphoglycerol (n-C14:0) [periplasm] → 2-Acyl-sn-glycero-3-phosphoglycerol (n-C14:0) [cytosol]. 2-Acyl-sn-glycero-3-phosphoglycerol (n-C14:0) transporter via facilitated diffusion (periplasm), no gene assigned.
- 2-Acyl-sn-glycero-3-phosphoglycerol (n-C14:1) [periplasm] → 2-Acyl-sn-glycero-3-phosphoglycerol (n-C14:1) [cytosol]. 2-Acyl-sn-glycero-3-phosphoglycerol (n-C14:1) transporter via facilitated diffusion (periplasm), no gene assigned.
- 2-Acyl-sn-glycero-3-phosphoglycerol (n-C16:0) [periplasm] → 2-Acyl-sn-glycero-3-phosphoglycerol (n-C16:0) [cytosol]. 2-Acyl-sn-glycero-3-phosphoglycerol (n-C16:0) transporter via facilitated diffusion (periplasm), no gene assigned.
- 2-Acyl-sn-glycero-3-phosphoglycerol (n-C16:1) [periplasm] → 2-Acyl-sn-glycero-3-phosphoglycerol (n-C16:1) [cytosol]. 2-Acyl-sn-glycero-3-phosphoglycerol (n-C16:1) transporter via facilitated diffusion (periplasm), no gene assigned.
- 2-Acyl-sn-glycero-3-phosphoglycerol (n-C18:0) [periplasm] → 2-Acyl-sn-glycero-3-phosphoglycerol (n-C18:0) [cytosol]. 2-Acyl-sn-glycero-3-phosphoglycerol (n-C18:0) transporter via facilitated diffusion (periplasm), no gene assigned.
- 2-Acyl-sn-glycero-3-phosphoglycerol (n-C18:1) [periplasm] → 2-Acyl-sn-glycero-3-phosphoglycerol (n-C18:1) [cytosol]. 2-Acyl-sn-glycero-3-phosphoglycerol (n-C18:1) transporter via facilitated diffusion (periplasm), no gene assigned.
- 2-Oxobutanoate [periplasm] + H+ [periplasm] → 2-Oxobutanoate [cytosol] + H+ [cytosol]. 2-oxobutanoate transport out via proton symport (periplasm), no gene assigned.
- D-Glycerate 2-phosphate [periplasm] + Phosphate [cytosol] → D-Glycerate 2-phosphate [cytosol] + Phosphate [periplasm]. D Glycerate 2 phosphate phosphate antiporter periplasm, encoded by Echvi_2296.
- 3,4-Dihydroxy-L-phenylalanine [periplasm] + H+ [periplasm] → 3,4-Dihydroxy-L-phenylalanine [cytosol] + H+ [cytosol]. 3 4 Dihydroxy L phenylalanine transport, no gene assigned.
- 3-Methylbutanoic acid [periplasm] + H+ [periplasm] → 3-Methylbutanoic acid [cytosol] + H+ [cytosol]. H+/Isovalerate symport (periplasm), encoded by Echvi_1267.
- 3-Methylbutanoic acid [periplasm] + Sodium [periplasm] → 3-Methylbutanoic acid [cytosol] + Sodium [cytosol]. Na+/Isovalerate symport (periplasm), encoded by Echvi_1267.
- 3-Phospho-D-glycerate [periplasm] + Phosphate [cytosol] → 3-Phospho-D-glycerate [cytosol] + Phosphate [periplasm]. 3 Phospho D glycerate phosphate antiporter periplasm, encoded by Echvi_2296.
- 3,4-Dihydroxybenzoate [periplasm] + H+ [periplasm] → 3,4-Dihydroxybenzoate [cytosol] + H+ [cytosol]. 3,4DHBZ1t LPAREN pp RPAREN, no gene assigned.
- 4-Hydroxybenzoate [cytosol] + H+ [periplasm] → 4-Hydroxybenzoate [periplasm] + H+ [cytosol]. 4-hydroxybenzoate transport out via antiporter, encoded by Echvi_2903.
- 4 Hydroxyphenylacetic acid C8H8O3 [periplasm] + H+ [periplasm] → 4 Hydroxyphenylacetic acid C8H8O3 [cytosol] + H+ [cytosol]. 4 hydroxyphenylacetate transport in via proton symport periplasm, no gene assigned.
- 5-Dehydro-D-gluconate [periplasm] + H+ [periplasm] → 5-Dehydro-D-gluconate [cytosol] + H+ [cytosol]. 5-Dehydro-D-gluconate transport via proton symport, reversible (periplasm), encoded by Echvi_2089.
- Acetoacetate [periplasm] + H+ [periplasm] → Acetoacetate [cytosol] + H+ [cytosol]. Acetoacetate transport via proton symport  (periplasm), encoded by Echvi_2530.
- Acetate [periplasm] + H+ [periplasm] → Acetate [cytosol] + H+ [cytosol]. Acetate reversible transport via proton symport (periplasm), encoded by Echvi_1267.
- Acetate [periplasm] + Sodium [periplasm] → Acetate [cytosol] + Sodium [cytosol]. Na+/Acetate symport (periplasm), encoded by Echvi_1267.
- Adenosine [periplasm] + H+ [periplasm] → Adenosine [cytosol] + H+ [cytosol]. Adenosine transport in via proton symport (periplasm), encoded by Echvi_1845.
- 2-Aminoethylphosphonate [periplasm] + ATP [cytosol] + H2O [cytosol] → 2-Aminoethylphosphonate [cytosol] + ADP [cytosol] + H+ [cytosol] + Phosphate [cytosol]. AEP transport via ABC system periplasm, encoded by Echvi_2123.
- D-Alanyl-D-alanine [periplasm] + ATP [cytosol] + H2O [cytosol] → ADP [cytosol] + D-Alanyl-D-alanine [cytosol] + H+ [cytosol] + Phosphate [cytosol]. D-alanyl-D-alanine (DalaDala) transport via ABC system (periplasm), no gene assigned.
- D-Allose [periplasm] + ATP [cytosol] + H2O [cytosol] → ADP [cytosol] + D-Allose [cytosol] + H+ [cytosol] + Phosphate [cytosol]. D-allose transport via ABC system (periplasm), encoded by Echvi_2259.
- Ampicillin [periplasm] → Ampicillin [cytosol]. Ampicilin transport  periplasm, no gene assigned.
- L-Arginine [periplasm] + ATP [cytosol] + H2O [cytosol] → ADP [cytosol] + L-Arginine [cytosol] + H+ [cytosol] + Phosphate [cytosol]. L-arginine transport via ABC system (periplasm) (EC 3.6.3.21), encoded by Echvi_3351.
- L-Arginine [periplasm] + Ornithine [cytosol] ⇌ L-Arginine [cytosol] + Ornithine [periplasm]. Arginine/ornithine antiporter (periplasm), no gene assigned.
- ATP [cytosol] + H2O [cytosol] + Ornithine [periplasm] → ADP [cytosol] + H+ [cytosol] + Ornithine [cytosol] + Phosphate [cytosol]. Ornithine transport via ABC system (periplasm) (EC 3.6.3.21), encoded by Echvi_3351 or Echvi_4044.
- Arsenite [cytosol] + Sodium [periplasm] → Arsenite [periplasm] + Sodium [cytosol]. Arsenite transporter via sodium antiport (periplasm), encoded by Echvi_1003.
- L-Aspartate [periplasm] + ATP [cytosol] + H2O [cytosol] → ADP [cytosol] + L-Aspartate [cytosol] + H+ [cytosol] + Phosphate [cytosol]. L-aspartate transport via ABC system (periplasm) (EC 3.6.3.21), encoded by Echvi_2498.
- L-Aspartate [periplasm] + H+ [periplasm] → L-Aspartate [cytosol] + H+ [cytosol]. L-aspartate transport in via proton symport (periplasm), encoded by Echvi_1519.
- ATP [cytosol] + H2O [cytosol] + Bicarbonate [periplasm] → ADP [cytosol] + H+ [cytosol] + Bicarbonate [cytosol] + Phosphate [cytosol]. Bicarbonate transport via ABC system (periplasm), encoded by Echvi_1095 and Echvi_1097.
- Biliverdin cytosol [periplasm] ⇌ Biliverdin cytosol [cytosol]. Biliverdin transport via diffusion  periplasm to cytoplasm, no gene assigned.
- Butanol [periplasm] + H+ [periplasm] → Butanol [cytosol] + H+ [cytosol]. Butanol transport via proton symport (periplasm), no gene assigned.
- ATP [cytosol] + Butanesulfonate [periplasm] + H2O [cytosol] → ADP [cytosol] + Butanesulfonate [cytosol] + H+ [cytosol] + Phosphate [cytosol]. Butanesulfonate transport via ABC system (periplasm), no gene assigned.
- Butyrate (n-C4:0) [periplasm] + H+ [periplasm] → Butyrate (n-C4:0) [cytosol] + H+ [cytosol]. Butyrate transport via proton symport, reversible (periplasm), encoded by Echvi_1267 or Echvi_2530.
- Butyrate (n-C4:0) [periplasm] + Sodium [periplasm] → Butyrate (n-C4:0) [cytosol] + Sodium [cytosol]. Butyrate transport via sodium symport (periplasm), encoded by Echvi_1267.
- Benzyl alcohol [periplasm] + H+ [periplasm] → Benzyl alcohol [cytosol] + H+ [cytosol]. Benzyl alcohol transport in via proton symport (periplasm), no gene assigned.
- Benzaldehyde [periplasm] + H+ [periplasm] → Benzaldehyde [cytosol] + H+ [cytosol]. Benzaldehyde transport in via proton symport (periplasm), no gene assigned.
- Benzoate [periplasm] + H+ [periplasm] → Benzoate [cytosol] + H+ [cytosol]. Benzoate transport in via proton symport (periplasm), no gene assigned.
- ATP [cytosol] + Calcium [cytosol] + H2O [cytosol] → ADP [cytosol] + Calcium [periplasm] + H+ [cytosol] + Phosphate [cytosol]. Calcium transport via ABC system (periplasm) (EC 3.6.3.8), no gene assigned.
- Chloramphenicol [periplasm] → Chloramphenicol [cytosol]. Chloramphenicol transport via diffusion  periplasm to cytosol, no gene assigned.
- CO2 [periplasm] ⇌ CO2 [cytosol]. CO2 transporter via diffusion (periplasm), spontaneous (no gene).
- ATP [cytosol] + Copper [periplasm] + H2O [cytosol] → ADP [cytosol] + Copper [cytosol] + H+ [cytosol] + Phosphate [cytosol]. Copper transport via ABC system (periplasm) (EC 3.6.3.4), encoded by Echvi_4125.
- Hydrogen cyanide [periplasm] + H+ [periplasm] → Hydrogen cyanide [cytosol] + H+ [cytosol]. Cyanate transport via proton symport  periplasm, encoded by Echvi_0646.
- ATP [cytosol] + L-Cysteine [cytosol] + H2O [cytosol] → ADP [cytosol] + L-Cysteine [periplasm] + H+ [cytosol] + Phosphate [cytosol]. L-cysteine export via ABC system (cytoplasm to periplasm) (EC 3.6.3.21), encoded by Echvi_4225.
- Cytidine [periplasm] + H+ [periplasm] → Cytidine [cytosol] + H+ [cytosol]. Cytidine transport in via proton symport (periplasm), encoded by Echvi_1845.
- Deoxyadenosine [periplasm] + H+ [periplasm] → Deoxyadenosine [cytosol] + H+ [cytosol]. Deoxyadenosine transport in via proton symport (periplasm), encoded by Echvi_1845.
- D-Alanine [periplasm] + ATP [cytosol] + H2O [cytosol] → ADP [cytosol] + D-Alanine [cytosol] + H+ [cytosol] + Phosphate [cytosol]. D-alanine transport via ABC peptide transporter, no gene assigned.
- Deoxycytidine [periplasm] + H+ [periplasm] → Deoxycytidine [cytosol] + H+ [cytosol]. Deoxycytidine transport in via proton symport (periplasm), encoded by Echvi_1845.
- Deoxyguanosine [periplasm] + H+ [periplasm] → Deoxyguanosine [cytosol] + H+ [cytosol]. Deoxyguanosine transport in via proton symport (periplasm), encoded by Echvi_1845.
- Deoxyinosine [periplasm] + H+ [periplasm] → Deoxyinosine [cytosol] + H+ [cytosol]. Deoxyinosine transport in via proton symport (periplasm), encoded by Echvi_1845.
- Dopamine [periplasm] ⇌ Dopamine [cytosol]. DOPA transport  periplasm, no gene assigned.
- Deoxyuridine [periplasm] + H+ [periplasm] → Deoxyuridine [cytosol] + H+ [cytosol]. Deoxyuridine transport in via proton symport (periplasm), encoded by Echvi_1845.
- ATP [cytosol] + Ethanesulfonate [periplasm] + H2O [cytosol] → ADP [cytosol] + Ethanesulfonate [cytosol] + H+ [cytosol] + Phosphate [cytosol]. Ethanesulfonate transport via ABC system (periplasm), no gene assigned.
- Ethanol [periplasm] ⇌ Ethanol [cytosol]. Ethanol reversible transport via diffusion (periplasm), spontaneous (no gene).
- ATP [cytosol] + CoA [cytosol] + H+ [periplasm] + Isobutyrate [periplasm] → AMP [cytosol] + H+ [cytosol] + Isobutyryl-CoA [cytosol] + Diphosphate [cytosol]. Fatty-acid--CoA ligase (isobutanoate transport via vectoral Co-A coupling), no gene assigned.
- ATP [cytosol] + CoA [cytosol] + H+ [periplasm] + Pentanoate [periplasm] → AMP [cytosol] + H+ [cytosol] + Diphosphate [cytosol] + Pentanoyl-CoA [cytosol]. Fatty-acid--CoA ligase (pentanoate / valerate transport via vectoral Co-A coupling), encoded by Echvi_2567.
- FAD [cytosol] → FAD [periplasm]. FAD transporter, periplasm, encoded by Echvi_0975.
- ATP [cytosol] + Ferribactin Pputida KT2440 specific [cytosol] + H2O [cytosol] → ADP [cytosol] + Ferribactin Pputida KT2440 specific [periplasm] + H+ [cytosol] + Phosphate [cytosol]. Ferribactin  ABC system  cytoplasm to periplasm, no gene assigned.
- Iron (Fe3+) [periplasm] + GTP [cytosol] + H2O [cytosol] → Iron (Fe3+) [cytosol] + GDP [cytosol] + H+ [cytosol] + Phosphate [cytosol]. Iron (III) transport via ABC system (GTP) (periplasm), encoded by Echvi_0815.
- ATP [cytosol] + Enterochelin [cytosol] + H2O [cytosol] → ADP [cytosol] + Enterochelin [periplasm] + H+ [cytosol] + Phosphate [cytosol]. Enterochelin transport2 via ABC system periplasm, no gene assigned.
- FMN C17H19N4O9P [cytosol] → FMN C17H19N4O9P [periplasm]. FMN transporter, periplasm, encoded by Echvi_0975.
- L-Fucose [periplasm] + H+ [periplasm] → L-Fucose [cytosol] + H+ [cytosol]. L-fucose transport via proton symport (periplasm), encoded by Echvi_0508.
- ATP [cytosol] + Sn-Glycero-3-phosphocholine [periplasm] + H2O [cytosol] → ADP [cytosol] + Sn-Glycero-3-phosphocholine [cytosol] + H+ [cytosol] + Phosphate [cytosol]. Sn-glycerol-3-phosphocholine transport via ABC system (periplasm), encoded by Echvi_2123.
- ATP [cytosol] + Sn-Glycero-3-phosphoethanolamine [periplasm] + H2O [cytosol] → ADP [cytosol] + Sn-Glycero-3-phosphoethanolamine [cytosol] + H+ [cytosol] + Phosphate [cytosol]. Sn-glycerol-3-phosphoethanolamine transport via ABC system (periplasm), encoded by Echvi_2123.
- ATP [cytosol] + Glycerophosphoglycerol [periplasm] + H2O [cytosol] → ADP [cytosol] + Glycerophosphoglycerol [cytosol] + H+ [cytosol] + Phosphate [cytosol]. Sn-glycerol-3-phosphoglycerol transport via ABC system (periplasm), encoded by Echvi_2123.
- ATP [cytosol] + Sn-Glycero-3-phospho-1-inositol [periplasm] + H2O [cytosol] → ADP [cytosol] + Sn-Glycero-3-phospho-1-inositol [cytosol] + H+ [cytosol] + Phosphate [cytosol]. Sn-glycerol-3-phosphoethanolamine transport via ABC system (periplasm), encoded by Echvi_2123.
- ATP [cytosol] + Glycerophosphoserine [periplasm] + H2O [cytosol] → ADP [cytosol] + Glycerophosphoserine [cytosol] + H+ [cytosol] + Phosphate [cytosol]. Sn-glycerol-3-phosphoserine transport via ABC system (periplasm), encoded by Echvi_2123.
- L-Galactonate [periplasm] + H+ [periplasm] → L-Galactonate [cytosol] + H+ [cytosol]. L-galactonate transport via proton symport (periplasm), no gene assigned.
- D-Galactonate [periplasm] + H+ [periplasm] → D-Galactonate [cytosol] + H+ [cytosol]. D-galactonate transport via proton symport (periplasm), encoded by Echvi_0409.
- D-Galactarate [periplasm] + H+ [periplasm] → D-Galactarate [cytosol] + H+ [cytosol]. D-galactarte transport via proton symport, reversible (periplasm), encoded by Echvi_0409.
- D-Galacturonate [periplasm] + H+ [periplasm] → D-Galacturonate [cytosol] + H+ [cytosol]. D-galacturonate transport via proton symport, reversible (periplasm), encoded by Echvi_3106 or (Echvi_3627 and Echvi_3629).
- D-Gluconate [periplasm] + H+ [periplasm] → D-Gluconate [cytosol] + H+ [cytosol]. D-gluconate transport via proton symport, reversible (periplasm), encoded by Echvi_2089 or Echvi_3768.
- D-Glucarate [periplasm] + H+ [periplasm] → D-Glucarate [cytosol] + H+ [cytosol]. D-glucarate transport via proton symport, reversible (periplasm), encoded by Echvi_0409.
- D-Glucuronate [periplasm] + H+ [periplasm] → D-Glucuronate [cytosol] + H+ [cytosol]. D-glucuronate transport via proton symport, reversible (periplasm), encoded by Echvi_3106 or (Echvi_3627 and Echvi_3629).
- D-Glucose [periplasm] + H+ [periplasm] → D-Glucose [cytosol] + H+ [cytosol]. D-glucose transport in via proton symport (periplasm), encoded by Echvi_2810.
- ATP [cytosol] + L-Glutamine [periplasm] + H2O [cytosol] → ADP [cytosol] + L-Glutamine [cytosol] + H+ [cytosol] + Phosphate [cytosol]. L-glutamine transport via ABC system (periplasm) (EC 3.6.3.21), encoded by Echvi_2498 or Echvi_3351 or Echvi_4044 or (Echvi_1696 and Echvi_3351).
- ATP [cytosol] + L-Glutamate [periplasm] + H2O [cytosol] → ADP [cytosol] + L-Glutamate [cytosol] + H+ [cytosol] + Phosphate [cytosol]. L-glutamate transport via ABC system (periplasm) (EC 3.6.3.21), encoded by Echvi_2498.
- L-Glutamate [periplasm] + H+ [periplasm] → L-Glutamate [cytosol] + H+ [cytosol]. L-glutamate transport via proton symport, reversible (periplasm), encoded by Echvi_1519.
- ATP [cytosol] + Glycerol 3-phosphate [periplasm] + H2O [cytosol] → ADP [cytosol] + Glycerol 3-phosphate [cytosol] + H+ [cytosol] + Phosphate [cytosol]. Sn-Glycerol 3-phosphate transport via ABC system (periplasm) (EC 3.6.3.20), encoded by Echvi_2123.
- Glycerol [cytosol] ⇌ Glycerol [periplasm]. Glycerol transport via channel (periplasm), spontaneous (no gene).
- ATP [cytosol] + Reduced glutathione [cytosol] + H2O [cytosol] → ADP [cytosol] + Reduced glutathione [periplasm] + H+ [cytosol] + Phosphate [cytosol]. Glutathione export via ABC system (cytoplasm to periplasm), encoded by Echvi_2242 or Echvi_4225.
- Guanine [periplasm] ⇌ Guanine [cytosol]. Guanine transport via diffusion (periplasm), no gene assigned.
- H2O [periplasm] ⇌ H2O [cytosol]. H2O transport via diffusion (periplasm), encoded by Echvi_3097 (can also be spontaneous).
- Hydrogen [periplasm] ⇌ Hydrogen [cytosol]. Hydrogen transport diffusion (periplasm), spontaneous (no gene).
- H+ [periplasm] + Hexanoate (n-C6:0) [periplasm] → H+ [cytosol] + Hexanoate (n-C6:0) [cytosol]. Hexanoate transport via proton symport, reversible (periplasm), encoded by Echvi_2530.
- Mercury charged 2 [periplasm] → Mercury charged 2 [cytosol]. Mercury  Hg2  transport via diffusion  periplasm to cytoplasm, no gene assigned.
- ATP [cytosol] + H2O [cytosol] + L-Histidine [periplasm] → ADP [cytosol] + H+ [cytosol] + L-Histidine [cytosol] + Phosphate [cytosol]. L-histidine transport via ABC system (periplasm) (EC 3.6.3.21), encoded by Echvi_3351.
- Hypoxanthine [periplasm] ⇌ Hypoxanthine [cytosol]. Hypoxanthine transport (periplasm), no gene assigned.
- H+ [periplasm] + L-Idonate [periplasm] → H+ [cytosol] + L-Idonate [cytosol]. L-idonate transport via proton symport, reversible (periplasm) (EC 3.6.3), encoded by Echvi_2089.
- H+ [periplasm] + L-Isoleucine [cytosol] → H+ [cytosol] + L-Isoleucine [periplasm]. L-isoleucine transport out via proton antiport (periplasm), no gene assigned.
- H+ [periplasm] + Indole [periplasm] → H+ [cytosol] + Indole [cytosol]. Indole transport via proton symport, irreversible (periplasm), encoded by Echvi_2473 or Echvi_3740 or (Echvi_2473 and Echvi_3742) or (Echvi_2781 and Echvi_3741) or (Echvi_2473 and Echvi_3740 and Echvi_3742).
- Myo-Inositol [periplasm] + Sodium [periplasm] → Myo-Inositol [cytosol] + Sodium [cytosol]. Na+/myo-inositol symporter (periplasm), encoded by Echvi_3497.
- ATP [cytosol] + H2O [cytosol] + Isethionic acid [periplasm] → ADP [cytosol] + H+ [cytosol] + Isethionic acid [cytosol] + Phosphate [cytosol]. Isethionate transport via ABC system (periplasm), no gene assigned.
- L-Cysteate [periplasm] + ATP [cytosol] + H2O [cytosol] → L-Cysteate [cytosol] + ADP [cytosol] + H+ [cytosol] + Phosphate [cytosol]. L-cysteate transport via ABC system (periplasm), no gene assigned.
- H+ [periplasm] + L-Leucine [cytosol] → H+ [cytosol] + L-Leucine [periplasm]. L-leucine transport out via proton antiport (periplasm), no gene assigned.
- H+ [periplasm] + L-Lyxose [periplasm] → H+ [cytosol] + L-Lyxose [cytosol]. L-Lyxose transport via proton symport (periplasm), encoded by Echvi_1690.
- ATP [cytosol] + H2O [cytosol] + Maltohexaose [periplasm] → ADP [cytosol] + H+ [cytosol] + Maltohexaose [cytosol] + Phosphate [cytosol]. Maltohexaose transport via ABC system (periplasm), encoded by Echvi_2259.
- ATP [cytosol] + H2O [cytosol] + Maltose [periplasm] → ADP [cytosol] + H+ [cytosol] + Maltose [cytosol] + Phosphate [cytosol]. Maltose transport via ABC system (periplasm) (EC 3.6.3.19), encoded by Echvi_2259.
- Methanol [periplasm] ⇌ Methanol [cytosol]. Methanol reversible transport via diffusion (periplasm), spontaneous (no gene).
- ATP [cytosol] + H2O [cytosol] + D-Methionine [periplasm] → ADP [cytosol] + H+ [cytosol] + D-Methionine [cytosol] + Phosphate [cytosol]. D-methionine transport via ABC system (periplasm), encoded by Echvi_1582.
- ATP [cytosol] + H2O [cytosol] + L-Methionine [periplasm] → ADP [cytosol] + H+ [cytosol] + L-Methionine [cytosol] + Phosphate [cytosol]. L-methionine transport via ABC system (periplasm), encoded by Echvi_1582.
- H+ [periplasm] + Magnesium [periplasm] → H+ [cytosol] + Magnesium [cytosol]. Magnesium transport in via proton symport (periplasm), encoded by Echvi_2364.

Subsystem: Transport, Inner Membrane